Cysteine and methionine metabolism - Chlamydia trachomatis E/SotonE8
KEGG pathway ctrs00270
Organism: Chlamydia trachomatis E/SotonE8 (Prokaryotes > Bacteria > Chlamydiota > Chlamydia)
Genes are placed on KEGG's reference pathway by orthology. The organism may not use every step.
Class: Metabolism > Amino acid metabolism

Cysteine and methionine are sulfur-containing amino acids. Cysteine is synthesized from serine through different pathways in different organism groups. In bacteria and plants, cysteine is converted from serine (via acetylserine) by transfer of hydrogen sulfide. In animals, methionine-derived homocysteine is used as sulfur source and its condensation product with serine (cystathionine) is converted to cysteine. Cysteine is metabolized to pyruvate in multiple routes. Methionine is an essential amino acid, which animals cannot synthesize. In bacteria and plants, methionine is synthesized from aspartate. S-Adenosylmethionine (SAM), synthesized from methionine and ATP, is a methyl group donor in many important transfer reactions including DNA methylation for regulation of gene expression. SAM may also be used to regenerate methionine in the methionine salvage pathway.

Reactions
  5'-Methylthioadenosine => S-Methyl-5-thio-D-ribose 1-phosphate. 5'-Methylthioadenosine + Orthophosphate <=> Adenine + S-Methyl-5-thio-D-ribose 1-phosphate (R01402, EC 2.4.2.28). Catalysed by purine-nucleoside/S-methyl-5'-thioadenosine phosphorylase / adenosine deaminase: SOTONE8_00059.
  L-Aspartate => 4-Phospho-L-aspartate. ATP + L-Aspartate <=> ADP + 4-Phospho-L-aspartate (R00480, EC 2.7.2.4). Catalysed by aspartate kinase: SOTONE8_00387.
  4-Phospho-L-aspartate => L-Aspartate 4-semialdehyde. L-Aspartate 4-semialdehyde + Orthophosphate + NADP+ <=> 4-Phospho-L-aspartate + NADPH + H+ (R02291, EC 1.2.1.11). Catalysed by aspartate-semialdehyde dehydrogenase: SOTONE8_00388.
  3-Sulfino-L-alanine => 3-Sulfinylpyruvate. 3-Sulfino-L-alanine + 2-Oxoglutarate <=> 3-Sulfinylpyruvate + L-Glutamate (R02619, EC 2.6.1.1). Catalysed by aspartate aminotransferase: SOTONE8_00680.
  L-Cysteine <=> Mercaptopyruvate. L-Cysteine + 2-Oxoglutarate <=> Mercaptopyruvate + Glutamate (R00896, EC 2.6.1.1). Catalysed by aspartate aminotransferase: SOTONE8_00680.
  L-Cysteate <=> 3-Sulfopyruvate. L-Cysteate + 2-Oxoglutarate <=> 3-Sulfopyruvate + L-Glutamate (R02433, EC 2.6.1.1). Catalysed by aspartate aminotransferase: SOTONE8_00680.
  (2R)-3-Sulfolactate <=> 3-Sulfopyruvate. (2R)-3-Sulfolactate + NAD+ <=> 3-Sulfopyruvate + NADH + H+ (R07136, EC 1.1.1.37). Catalysed by malate dehydrogenase: SOTONE8_00401.

Compounds on the reference map, across all species
S-Adenosyl-L-methionine; S-Adenosyl-L-homocysteine; Pyruvate; L-Alanine; L-Aspartate; Glutathione; Sulfate; L-Serine; L-Methionine; Sulfite; L-Cysteine; 2-Oxobutanoate; L-Homocysteine; 5'-Methylthioadenosine; 3-Phospho-D-glycerate; L-Homoserine; Hydrogen sulfide; Methanethiol; L-Aspartate 4-semialdehyde; L-Cystine; L-Cysteate; 3-Sulfino-L-alanine; D-Cysteine; Mercaptopyruvate; O-Acetyl-L-serine; O-Phospho-L-serine; O-Acetyl-L-homoserine; O-Succinyl-L-homoserine; S-Adenosylmethioninamine; 4-Methylthio-2-oxobutanoic acid; 1-Aminocyclopropane-1-carboxylate; L-Homocystine; Thiocysteine; Dehydroalanine; L-Cystathionine; (S)-2-Aminobutanoate; L-Methionine S-oxide; 4-Phospho-L-aspartate; 5-Methylthio-D-ribose; N-Formylmethionine; 3-Phosphonooxypyruvate; S-Inosyl-L-homocysteine; S-Ribosyl-L-homocysteine; S-Methyl-5-thio-D-ribose 1-phosphate; S-Methyl-5-thio-D-ribulose 1-phosphate; Nicotianamine; Aminoacyl-L-methionine; S-Glutathionyl-L-cysteine; 3-Sulfinylpyruvate; 3-Sulfopyruvate; 3-Mercaptolactate; S-Sulfo-L-cysteine; Ethylene; 3-(Methylthio)propanoate; Sulfur dioxide; 1-Deoxy-D-xylulose 5-phosphate; HSO3-; (S)-3-Sulfolactate; (2R)-3-Sulfolactate; 1,2-Dihydroxy-5-(methylthio)pent-1-en-3-one; 2,3-Diketo-5-methylthiopentyl-1-phosphate; 2-Hydroxy-3-keto-5-methylthiopentenyl-1-phosphate; N-Acyl-L-homoserine lactone; 5'-S-Methyl-5'-thioinosine; gamma-L-Glutamyl-L-2-aminobutyrate; Ophthalmate; S-Methyl-1-thio-D-xylulose 5-phosphate

Related pathways
  Glycolysis / Gluconeogenesis; Alanine, aspartate and glutamate metabolism; Glycine, serine and threonine metabolism; Valine, leucine and isoleucine biosynthesis; Glutathione metabolism; Pyruvate metabolism; Propanoate metabolism; Pantothenate and CoA biosynthesis; Terpenoid backbone biosynthesis; Sulfur metabolism
